AGORA2 Mycobacterium abscessus 5S 0304: Glycerophospholipid metabolism (part 1 of 2)
Organism: Mycobacterium abscessus 5S 0304
144 reactions and 24 genes.
Reactions are grouped by the subsystem they have in other AGORA2 strains.

1. 1-tetradecanoyl-sn-glycerol 3-phosphate O-acyltransferase (n-C12:0), EC 2.3.1.51
   1-acyl-sn-glycerol 3-phosphate(2-) + Dodecanoyl-ACP (n-C12:0ACP) → acyl carrier protein + 1,2-didodecanoyl-sn-glycerol 3-phosphate  (cytoplasm)
   Genes: HJ82_RS19265 or HJ82_RS21235 or HJ82_RS04125 or HJ82_RS04130 or HJ82_RS0125820
   MetaNetX MNXR68311

2. 2-methylbutanoyl-CoA[acyl-carrier-protein] transferase, EC 2.3.1.180
   2-methylbutanoyl-CoA(4-) + acyl carrier protein ⇌ 2-methylbutanoyl-ACP,2-methylbutyryl-ACP + CoA  (cytoplasm)
   Genes: HJ82_RS20860 or HJ82_RS20395 or HJ82_RS21700 or HJ82_RS21005
   MetaNetX MNXR53357

3. 14-methyl-hexa-decanoyl-ACP[acyl-carrier-protein] transferase, EC 2.3.1.180
   14-methyl-hexa-decanoyl-ACP + CoA ⇌ acyl carrier protein + fa12coa,Anteiso-C17:0 CoA Anteisoheptadecanoyl-CoA  (cytoplasm)
   Genes: HJ82_RS20860 or HJ82_RS21005 or HJ82_RS20395 or HJ82_RS21700
   MetaNetX MNXR53361

4. 12-methyl-tetra-decanoyl-ACP[acyl-carrier-protein] transferase, EC 2.3.1.180
   12-methyl-tetra-decanoyl-ACP + CoA ⇌ acyl carrier protein + fa4coa,Anteiso-C15:0 CoA Anteisopentadecanoyl-CoA  (cytoplasm)
   Genes: HJ82_RS20860 or HJ82_RS21005 or HJ82_RS21700 or HJ82_RS20395
   MetaNetX MNXR53360

5. 2-methylpropionyl-CoA[acyl-carrier-protein] transferase, EC 2.3.1.180
   acyl carrier protein + isobutyryl-CoA(4-) ⇌ 2-methylpropionyl-ACP,isobutyryl-ACP + CoA  (cytoplasm)
   Genes: HJ82_RS21005 or HJ82_RS20395 or HJ82_RS21700 or HJ82_RS20860
   MetaNetX MNXR53359

6. 14-methyl-pentadecanoyl-ACP[acyl-carrier-protein] transferase, EC 2.3.1.180
   14-methyl-pentadecanoyl-ACP + CoA ⇌ acyl carrier protein + fa6coa,Iso-C16:0 CoA Isohexadecanoyl-CoA  (cytoplasm)
   Genes: HJ82_RS20860 or HJ82_RS21005 or HJ82_RS21700 or HJ82_RS20395
   MetaNetX MNXR53365

7. 15-methyl-hexa-decanoyl-ACP[acyl-carrier-protein] transferase, EC 2.3.1.180
   15-methyl-hexa-decanoyl-ACP + CoA ⇌ acyl carrier protein + fa11coa, Iso-C17:0 CoA Isoheptadecanoyl-CoA  (cytoplasm)
   Genes: HJ82_RS20860 or HJ82_RS20395 or HJ82_RS21700 or HJ82_RS21005
   MetaNetX MNXR53363

8. 13-methyl-tetra-decanoyl-ACP[acyl-carrier-protein] transferase, EC 2.3.1.180
   13-methyl-tetra-decanoyl-ACP + CoA ⇌ acyl carrier protein + fa3coa,Iso-C15:0 CoA Isopentadecanoyl-CoA  (cytoplasm)
   Genes: HJ82_RS21005 or HJ82_RS21700 or HJ82_RS20395 or HJ82_RS20860
   MetaNetX MNXR53362

9. 12-methyl-tridecanoyl-ACP[acyl-carrier-protein] transferase, EC 2.3.1.180
   12-methyl-tridecanoyl-ACP + CoA ⇌ acyl carrier protein + fa1coa,Iso-C14:0 CoA Isotetradecanoyl-CoA  (cytoplasm)
   Genes: HJ82_RS21005 or HJ82_RS20395 or HJ82_RS21700 or HJ82_RS20860
   MetaNetX MNXR53364

10. 3-methylbutanoyl-CoA[acyl-carrier-protein] transferase, EC 2.3.1.180
   acyl carrier protein + Isovaleryl-CoA ⇌ 3-methylbutanoyl-ACP,isovaleryl-ACP + CoA  (cytoplasm)
   Genes: HJ82_RS20395 or HJ82_RS21700 or HJ82_RS21005 or HJ82_RS20860
   MetaNetX MNXR53358

11. hexadecanoyl-ACP[acyl-carrier-protein] transferase, EC 2.3.1.180
   CoA + Palmitoyl-ACP (n-C16:0ACP) ⇌ acyl carrier protein + Palmitoyl-CoA (n-C16:0CoA)  (cytoplasm)
   Genes: HJ82_RS20860 or HJ82_RS21005 or HJ82_RS20395 or HJ82_RS21700
   MetaNetX MNXR78083

12. stearyl-ACP[acyl-carrier-protein] transferase, EC 2.3.1.180
   CoA + Octadecanoyl-ACP (n-C18:0ACP) ⇌ acyl carrier protein + Stearoyl-CoA (n-C18:0CoA)  (cytoplasm)
   Genes: HJ82_RS21005 or HJ82_RS20395 or HJ82_RS21700 or HJ82_RS20860
   MetaNetX MNXR53368

13. tetradecanoyl-ACP[acyl-carrier-protein] transferase, EC 2.3.1.180
   CoA + Myristoyl-ACP (n-C14:0ACP) ⇌ acyl carrier protein + Tetradecanoyl-CoA (n-C14:0CoA)  (cytoplasm)
   Genes: HJ82_RS20860 or HJ82_RS21005 or HJ82_RS20395 or HJ82_RS21700
   MetaNetX MNXR53366

14. myristoyl-1-acylglycerol-3-phosphate O-acyltransferase, EC 2.3.1.51
   1-tetradecanoyl-sn-glycerol 3-phosphate + Tetradecanoyl-CoA (n-C14:0CoA) → CoA + 1,2-ditetradecanoyl-sn-glycerol 3-phosphate  (cytoplasm)
   Genes: HJ82_RS04125 or HJ82_RS04130 or HJ82_RS0125820 or HJ82_RS19265 or HJ82_RS21235
   MetaNetX MNXR94333

15. CDP-diacylglycerol synthetase (n-C14:0), EC 2.7.7.41
   CTP + H+ + 1,2-ditetradecanoyl-sn-glycerol 3-phosphate → CDP-1,2-ditetradecanoylglycerol + Diphosphate  (cytoplasm)
   Genes: HJ82_RS13905
   MetaNetX MNXR82152

16. Phosphatidylglycerol synthase (n-C14:0), EC 2.7.8.5
   CDP-1,2-ditetradecanoylglycerol + Glycerol 3-phosphate → CMP + H+ + Phosphatidylglycerophosphate (ditetradecanoyl, n-C14:0)  (cytoplasm)
   Genes: HJ82_RS19550 or HJ82_RS14450 or HJ82_RS16775
   MetaNetX MNXR69693

17. Phosphatidylserine syntase (n-C14:0), EC 2.7.8.8
   CDP-1,2-ditetradecanoylglycerol + L-serine → CMP + H+ + phosphatidylserine (ditetradecanoyl, n-C14:0)  (cytoplasm)
   Genes: HJ82_RS02045
   MetaNetX MNXR69813

18. Phosphatidylserine decarboxylase (n-C14:0), EC 4.1.1.65
   H+ + phosphatidylserine (ditetradecanoyl, n-C14:0) → CO2 + phosphatidylethanolamine (ditetradecanoyl, n-C14:0)  (cytoplasm)
   Genes: HJ82_RS02040
   MetaNetX MNXR69802

19. stearoyl-1-acylglycerol-3-phosphate O-acyltransferase, EC 2.3.1.51
   1-octadecanoyl-sn-glycerol 3-phosphate + Stearoyl-CoA (n-C18:0CoA) → CoA + 1,2-dioctadecanoyl-sn-glycerol 3-phosphate  (cytoplasm)
   Genes: HJ82_RS19265 or HJ82_RS21235 or HJ82_RS04125 or HJ82_RS04130 or HJ82_RS0125820
   MetaNetX MNXR94334

20. CDP-diacylglycerol synthetase (n-C18:0), EC 2.7.7.41
   CTP + H+ + 1,2-dioctadecanoyl-sn-glycerol 3-phosphate → CDP-1,2-dioctadecanoylglycerol + Diphosphate  (cytoplasm)
   Genes: HJ82_RS13905
   MetaNetX MNXR82154

21. Phosphatidylglycerol synthase (n-C18:0), EC 2.7.8.5
   CDP-1,2-dioctadecanoylglycerol + Glycerol 3-phosphate → CMP + H+ + Phosphatidylglycerophosphate (dioctadecanoyl, n-C18:0)  (cytoplasm)
   Genes: HJ82_RS19550 or HJ82_RS14450 or HJ82_RS16775
   MetaNetX MNXR69698

22. phosphatidylglycerol phosphate phosphatase (n-C18:0), EC 3.1.3.27
   H2O + Phosphatidylglycerophosphate (dioctadecanoyl, n-C18:0) → Phosphatidylglycerol (dioctadecanoyl, n-C18:0) + phosphate  (cytoplasm)
   MetaNetX MNXR69686

23. stearoyl-cardiolipin synthase, EC 2.7.8.-
   2 Phosphatidylglycerol (dioctadecanoyl, n-C18:0) ⇌ cardiolipin (tetraoctadecanoyl, n-C18:0) + Glycerol  (cytoplasm)
   MetaNetX MNXR80555

24. anteisoheptadecanoyl-cardiolipin synthase, EC 2.7.8.-
   2 Phosphatidylglycerol (14-methyl-hexadecanoyl, anteiso-C17) ⇌ cardiolipin (14-methyl-hexadecanoyl, anteiso-C17) + Glycerol  (cytoplasm)
   MetaNetX MNXR80557

25. isoheptadecanoyl-cardiolipin synthase, EC 2.7.8.-
   2 Phosphatidylglycerol (15-methyl-hexadecanoyl, iso-C17) ⇌ cardiolipin (15-methyl-hexadecanoyl, iso-C17) + Glycerol  (cytoplasm)
   MetaNetX MNXR80556

26. Glycerol Kinase, EC 2.7.1.30
   ATP + Glycerol → ADP + Glycerol 3-phosphate + H+  (cytoplasm)
   Genes: HJ82_RS03120
   Rhea 21647; KEGG R00847; MetaNetX MNXR100348

27. anteisoheptadecanoyl-glycerol-3-phosphate O-acyltransferase, EC 2.3.1.15
   fa12coa,Anteiso-C17:0 CoA Anteisoheptadecanoyl-CoA + Glycerol 3-phosphate → 1-anteisoheptadecanoyl-sn-glycerol 3-phosphate (14-methyl-hexadecanoyl, anteiso-C17) + CoA  (cytoplasm)
   MetaNetX MNXR28663

28. anteisoheptadecanoyl-1-acylglycerol-3-phosphate O-acyltransferase, EC 2.3.1.51
   1-anteisoheptadecanoyl-sn-glycerol 3-phosphate (14-methyl-hexadecanoyl, anteiso-C17) + fa12coa,Anteiso-C17:0 CoA Anteisoheptadecanoyl-CoA → CoA + 1,2-dianteisoheptadecanoyl-sn-glycerol 3-phosphate (14-methyl-hexadecanoyl, anteiso-C17)  (cytoplasm)
   Genes: HJ82_RS0125820 or HJ82_RS04130 or HJ82_RS04125 or HJ82_RS21235 or HJ82_RS19265
   MetaNetX MNXR28671

29. anteisoheptadecanoyl-phosphatidate cytidylyltransferase, EC 2.7.7.41
   CTP + H+ + 1,2-dianteisoheptadecanoyl-sn-glycerol 3-phosphate (14-methyl-hexadecanoyl, anteiso-C17) → CDP-1,2-dianteisoheptadecanoylglycerol (14-methyl-hexadecanoyl, anteiso-C17) + Diphosphate  (cytoplasm)
   Genes: HJ82_RS13905
   MetaNetX MNXR80502

30. anteisoheptadecanoyl-CDPdiacylglycerolsn-glycerol-3-phosphate 3-phosphatidyltransferase, EC 2.7.8.5
   CDP-1,2-dianteisoheptadecanoylglycerol (14-methyl-hexadecanoyl, anteiso-C17) + Glycerol 3-phosphate → CMP + H+ + Phosphatidylglycerophosphate (14-methyl-hexadecanoyl, anteiso-C17)  (cytoplasm)
   Genes: HJ82_RS19550 or HJ82_RS16775 or HJ82_RS14450
   MetaNetX MNXR28717

31. anteisoheptadecanoyl-Phosphatidylglycerophosphate phosphohydrolase, EC 3.1.3.27
   H2O + Phosphatidylglycerophosphate (14-methyl-hexadecanoyl, anteiso-C17) → Phosphatidylglycerol (14-methyl-hexadecanoyl, anteiso-C17) + phosphate  (cytoplasm)
   MetaNetX MNXR28723

32. anteisoheptadecanoyl-CDPdiacylglycerol-serine O-phosphatidyltransferase, EC 2.7.8.8
   CDP-1,2-dianteisoheptadecanoylglycerol (14-methyl-hexadecanoyl, anteiso-C17) + L-serine → CMP + H+ + Phosphatidylserine (14-methyl-hexadecanoyl, anteiso-C17)  (cytoplasm)
   Genes: HJ82_RS02045
   MetaNetX MNXR28684

33. anteisoheptadecanoyl-phosphatidylserine decarboxylase, EC 4.1.1.65
   H+ + Phosphatidylserine (14-methyl-hexadecanoyl, anteiso-C17) → CO2 + Phosphatidylethanolamine (14-methyl-hexadecanoyl, anteiso-C17)  (cytoplasm)
   Genes: HJ82_RS02040
   MetaNetX MNXR28690

34. anteisoheptadecanoyl-phosphatidic acid phosphatase, EC 3.1.3.4
   H2O + 1,2-dianteisoheptadecanoyl-sn-glycerol 3-phosphate (14-methyl-hexadecanoyl, anteiso-C17) → 1,2-Dianteisoheptadecanoyl-sn-glycerol + phosphate  (cytoplasm)
   MetaNetX MNXR28696

35. anteisoheptadecanoyl-UDP-glucosyltransferase (monoglucosyl)
   1,2-Dianteisoheptadecanoyl-sn-glycerol + UDPglucose ⇌ H+ + Monoglucosyl-1,2 dianteisoheptadecanoylglycerol + UDP  (cytoplasm)
   MetaNetX MNXR80529

36. anteisoheptadecanoyl-UDP-glucosyltransferase (diglucosyl)
   Monoglucosyl-1,2 dianteisoheptadecanoylglycerol + UDPglucose ⇌ Diglucosyl-1,2 dianteisoheptadecanoylglycerol + H+ + UDP  (cytoplasm)
   MetaNetX MNXR80520

37. isoheptadecanoyl-glycerol-3-phosphate O-acyltransferase, EC 2.3.1.15
   Glycerol 3-phosphate + fa11coa, Iso-C17:0 CoA Isoheptadecanoyl-CoA → 1-isoheptadecanoyl-sn-glycerol 3-phosphate (15-methyl-hexadecanoyl, iso-C17) + CoA  (cytoplasm)
   MetaNetX MNXR28662

38. isoheptadecanoyl-1-acylglycerol-3-phosphate O-acyltransferase, EC 2.3.1.51
   1-isoheptadecanoyl-sn-glycerol 3-phosphate (15-methyl-hexadecanoyl, iso-C17) + fa11coa, Iso-C17:0 CoA Isoheptadecanoyl-CoA → CoA + 1,2-diisoheptadecanoyl-sn-glycerol 3-phosphate (15-methyl-hexadecanoyl, iso-C17)  (cytoplasm)
   Genes: HJ82_RS04125 or HJ82_RS04130 or HJ82_RS0125820 or HJ82_RS19265 or HJ82_RS21235
   MetaNetX MNXR28672

39. isoheptadecanoyl-phosphatidate cytidylyltransferase, EC 2.7.7.41
   CTP + H+ + 1,2-diisoheptadecanoyl-sn-glycerol 3-phosphate (15-methyl-hexadecanoyl, iso-C17) → CDP-1,2-diisoheptadecanoylglycerol (15-methyl-hexadecanoyl, iso-C17) + Diphosphate  (cytoplasm)
   Genes: HJ82_RS13905
   MetaNetX MNXR80501

40. isoheptadecanoyl-CDPdiacylglycerolsn-glycerol-3-phosphate 3-phosphatidyltransferase, EC 2.7.8.5
   CDP-1,2-diisoheptadecanoylglycerol (15-methyl-hexadecanoyl, iso-C17) + Glycerol 3-phosphate → CMP + H+ + Phosphatidylglycerophosphate (15-methyl-hexadecanoyl, iso-C17)  (cytoplasm)
   Genes: HJ82_RS16775 or HJ82_RS14450 or HJ82_RS19550
   MetaNetX MNXR28716

41. isoheptadecanoyl-Phosphatidylglycerophosphate phosphohydrolase, EC 3.1.3.27
   H2O + Phosphatidylglycerophosphate (15-methyl-hexadecanoyl, iso-C17) → Phosphatidylglycerol (15-methyl-hexadecanoyl, iso-C17) + phosphate  (cytoplasm)
   MetaNetX MNXR28722

42. isoheptadecanoyl-CDPdiacylglycerol-serine O-phosphatidyltransferase, EC 2.7.8.8
   CDP-1,2-diisoheptadecanoylglycerol (15-methyl-hexadecanoyl, iso-C17) + L-serine → CMP + H+ + Phosphatidylserine (15-methyl-hexadecanoyl, iso-C17)  (cytoplasm)
   Genes: HJ82_RS02045
   MetaNetX MNXR28683

43. isoheptadecanoyl-phosphatidylserine decarboxylase, EC 4.1.1.65
   H+ + Phosphatidylserine (15-methyl-hexadecanoyl, iso-C17) → CO2 + Phosphatidylethanolamine (15-methyl-hexadecanoyl, iso-C17)  (cytoplasm)
   Genes: HJ82_RS02040
   MetaNetX MNXR28689

44. isoheptadecanoyl-phosphatidic acid phosphatase, EC 3.1.3.4
   H2O + 1,2-diisoheptadecanoyl-sn-glycerol 3-phosphate (15-methyl-hexadecanoyl, iso-C17) → 1,2-Diisoheptadecanoyl-sn-glycerol + phosphate  (cytoplasm)
   MetaNetX MNXR28695

45. glycerol-3-phosphate cytidylyltransferase, EC 2.7.7.39
   CTP + Glycerol 3-phosphate + H+ → CDPglycerol + Diphosphate  (cytoplasm)
   MetaNetX MNXR99874

46. Glycerol-3-Phosphate Dehydrogenase (NAD), EC 1.1.1.94
   Glycerol 3-phosphate + NAD+ ⇌ Dihydroxyacetone phosphate + H+ + NADH  (cytoplasm)
   Genes: HJ82_RS13345 or HJ82_RS09915
   MetaNetX MNXR2438

47. Alkaline Phosphatase, EC 3.1.3.1
   Dihydroxyacetone phosphate + H2O → glycerone + phosphate  (cytoplasm)
   Genes: HJ82_RS04490
   MetaNetX MNXR662

48. glycerol-3-phosphate dehydrogenase (NADP), EC 1.1.1.94
   Glycerol 3-phosphate + NADP+ → Dihydroxyacetone phosphate + H+ + NADPH  (cytoplasm)
   Genes: HJ82_RS09915 or HJ82_RS13345
   Rhea 11099; KEGG R00844; MetaNetX MNXR99877

49. Phosphatidylglycerol synthase (n-C12:0), EC 2.7.8.5
   CDP-1,2-didodecanoylglycerol + Glycerol 3-phosphate → CMP + H+ + Phosphatidylglycerophosphate (didodecanoyl, n-C12:0)  (cytoplasm)
   Genes: HJ82_RS14450 or HJ82_RS16775 or HJ82_RS19550
   MetaNetX MNXR69692

50. Phosphatidylglycerol synthase (n-C14:1), EC 2.7.8.5
   CDP-1,2-ditetradec-7-enoylglycerol + Glycerol 3-phosphate → CMP + H+ + Phosphatidylglycerophosphate (ditetradec-7-enoyl, n-C14:1)  (cytoplasm)
   Genes: HJ82_RS19550 or HJ82_RS14450 or HJ82_RS16775
   MetaNetX MNXR69694

51. Phosphatidylglycerol synthase (n-C16:0), EC 2.7.8.5
   CDP-1,2-dihexadecanoylglycerol + Glycerol 3-phosphate → CMP + H+ + Phosphatidylglycerophosphate (dihexadecanoyl, n-C16:0)  (cytoplasm)
   Genes: HJ82_RS16775 or HJ82_RS14450 or HJ82_RS19550
   MetaNetX MNXR69695

52. Phosphatidylglycerol synthase (n-C16:1), EC 2.7.8.5
   CDP-1,2-dihexadec-9-enoylglycerol + Glycerol 3-phosphate → CMP + H+ + Phosphatidylglycerophosphate (dihexadec-9-enoyl, n-C16:1)  (cytoplasm)
   Genes: HJ82_RS19550 or HJ82_RS16775 or HJ82_RS14450
   MetaNetX MNXR69697

53. Phosphatidylglycerol synthase (n-C18:1), EC 2.7.8.5
   CDP-1,2-dioctadec-11-enoylglycerol + Glycerol 3-phosphate → CMP + H+ + Phosphatidylglycerophosphate (dioctadec-11-enoyl, n-C18:1)  (cytoplasm)
   Genes: HJ82_RS19550 or HJ82_RS14450 or HJ82_RS16775
   MetaNetX MNXR69699

54. anteisopentadecanoyl-CDPdiacylglycerolsn-glycerol-3-phosphate 3-phosphatidyltransferase, EC 2.7.8.5
   CDP-1,2-dianteisopentadecanoylglycerol (12-methyl-tetradecanoyl, anteiso-C15) + Glycerol 3-phosphate → CMP + H+ + Phosphatidylglycerophosphate (12-methyl-tetradecanoyl, anteiso-C15)  (cytoplasm)
   Genes: HJ82_RS19550 or HJ82_RS16775 or HJ82_RS14450
   MetaNetX MNXR28720

55. isotetradecanoyl-CDPdiacylglycerolsn-glycerol-3-phosphate 3-phosphatidyltransferase, EC 2.7.8.5
   CDP-1,2-diisotetradecanoylglycerol (12-methyl-tridecanoyl, iso-C14) + Glycerol 3-phosphate → CMP + H+ + Phosphatidylglycerophosphate (12-methyltridecanoyl, iso-C14)  (cytoplasm)
   Genes: HJ82_RS14450 or HJ82_RS16775 or HJ82_RS19550
   MetaNetX MNXR28718

56. isopentadecanoyl-CDPdiacylglycerolsn-glycerol-3-phosphate 3-phosphatidyltransferase, EC 2.7.8.5
   CDP-1,2-diisopentadecanoylglycerol (13-methyl-tetradecanoyl, iso-C15) + Glycerol 3-phosphate → CMP + H+ + Phosphatidylglycerophosphate (13-methyltetradecanoyl, iso-C15)  (cytoplasm)
   Genes: HJ82_RS14450 or HJ82_RS16775 or HJ82_RS19550
   MetaNetX MNXR28719

57. isohexadecanoyl-CDPdiacylglycerolsn-glycerol-3-phosphate 3-phosphatidyltransferase, EC 2.7.8.5
   CDP-1,2-diisohexadecanoylglycerol (14-methyl-pentadecanoyl, iso-C16) + Glycerol 3-phosphate → CMP + H+ + Phosphatidylglycerophosphate (14-methylpentadecanoyl, iso-C16)  (cytoplasm)
   Genes: HJ82_RS19550 or HJ82_RS16775 or HJ82_RS14450
   MetaNetX MNXR28721

58. Phosphatidylserine syntase (n-C18:0), EC 2.7.8.8
   CDP-1,2-dioctadecanoylglycerol + L-serine → CMP + H+ + phosphatidylserine (dioctadecanoyl, n-C18:0)  (cytoplasm)
   Genes: HJ82_RS02045
   MetaNetX MNXR69817

59. Phosphatidylserine decarboxylase (n-C18:0), EC 4.1.1.65
   H+ + phosphatidylserine (dioctadecanoyl, n-C18:0) → CO2 + phosphatidylethanolamine (dioctadecanoyl, n-C18:0)  (cytoplasm)
   Genes: HJ82_RS02040
   MetaNetX MNXR69806

60. palmitoyl-1-acylglycerol-3-phosphate O-acyltransferase, EC 2.3.1.51
   1-hexadecanoyl-sn-glycerol 3-phosphate + Palmitoyl-CoA (n-C16:0CoA) → CoA + 1,2-dihexadecanoyl-sn-glycerol 3-phosphate  (cytoplasm)
   Genes: HJ82_RS04125 or HJ82_RS04130 or HJ82_RS0125820 or HJ82_RS19265 or HJ82_RS21235
   MetaNetX MNXR94332

61. CDP-diacylglycerol synthetase (n-C16:0), EC 2.7.7.41
   CTP + H+ + 1,2-dihexadecanoyl-sn-glycerol 3-phosphate → CDP-1,2-dihexadecanoylglycerol + Diphosphate  (cytoplasm)
   Genes: HJ82_RS13905
   MetaNetX MNXR82153

62. Phosphatidylserine syntase (n-C16:0), EC 2.7.8.8
   CDP-1,2-dihexadecanoylglycerol + L-serine → CMP + H+ + phosphatidylserine (dihexadecanoyl, n-C16:0)  (cytoplasm)
   Genes: HJ82_RS02045
   MetaNetX MNXR69815

63. Phosphatidylserine decarboxylase (n-C16:0), EC 4.1.1.65
   H+ + phosphatidylserine (dihexadecanoyl, n-C16:0) → CO2 + phosphatidylethanolamine (dihexadecanoyl, n-C16:0)  (cytoplasm)
   Genes: HJ82_RS02040
   MetaNetX MNXR69804

64. isotetradecanoyl-1-acylglycerol-3-phosphate O-acyltransferase, EC 2.3.1.51
   1-isotetradecanoyl-sn-glycerol 3-phosphate (12-methyl-tridecanoyl, iso-C14) + fa1coa,Iso-C14:0 CoA Isotetradecanoyl-CoA → CoA + H+ + 1,2-diisotetradecanoyl-sn-glycerol 3-phosphate (12-methyl-tridecanoyl, iso-C14)  (cytoplasm)
   Genes: HJ82_RS0125820 or HJ82_RS04130 or HJ82_RS04125 or HJ82_RS21235 or HJ82_RS19265
   MetaNetX MNXR28673

65. isotetradecanoyl-phosphatidate cytidylyltransferase, EC 2.7.7.41
   CTP + H+ + 1,2-diisotetradecanoyl-sn-glycerol 3-phosphate (12-methyl-tridecanoyl, iso-C14) → CDP-1,2-diisotetradecanoylglycerol (12-methyl-tridecanoyl, iso-C14) + Diphosphate  (cytoplasm)
   Genes: HJ82_RS13905
   MetaNetX MNXR80503

66. isotetradecanoyl-CDPdiacylglycerol-serine O-phosphatidyltransferase, EC 2.7.8.8
   CDP-1,2-diisotetradecanoylglycerol (12-methyl-tridecanoyl, iso-C14) + L-serine → CMP + H+ + Phosphatidylserine (12-methyl-tridecanoyl, iso-C14)  (cytoplasm)
   Genes: HJ82_RS02045
   MetaNetX MNXR28685

67. isotetradecanoyl-phosphatidylserine decarboxylase, EC 4.1.1.65
   H+ + Phosphatidylserine (12-methyl-tridecanoyl, iso-C14) → CO2 + Phosphatidylethanolamine (12-methyl-tridecanoyl, iso-C14)  (cytoplasm)
   Genes: HJ82_RS02040
   MetaNetX MNXR28691

68. isopentadecanoyl-1-acylglycerol-3-phosphate O-acyltransferase, EC 2.3.1.51
   1-isopentadecanoyl-sn-glycerol 3-phosphate (13-methyl-tetradecanoyl, iso-C15) + fa3coa,Iso-C15:0 CoA Isopentadecanoyl-CoA → CoA + H+ + 1,2-diisopentadecanoyl-sn-glycerol 3-phosphate (13-methyl-tetradecanoyl, iso-C15)  (cytoplasm)
   Genes: HJ82_RS19265 or HJ82_RS21235 or HJ82_RS04125 or HJ82_RS04130 or HJ82_RS0125820
   MetaNetX MNXR28674

69. isopentadecanoyl-phosphatidate cytidylyltransferase, EC 2.7.7.41
   CTP + H+ + 1,2-diisopentadecanoyl-sn-glycerol 3-phosphate (13-methyl-tetradecanoyl, iso-C15) → CDP-1,2-diisopentadecanoylglycerol (13-methyl-tetradecanoyl, iso-C15) + Diphosphate  (cytoplasm)
   Genes: HJ82_RS13905
   MetaNetX MNXR80504

70. isopentadecanoyl-CDPdiacylglycerol-serine O-phosphatidyltransferase, EC 2.7.8.8
   CDP-1,2-diisopentadecanoylglycerol (13-methyl-tetradecanoyl, iso-C15) + L-serine → CMP + H+ + Phosphatidylserine (13-methyl-tetradecanoyl, iso-C15)  (cytoplasm)
   Genes: HJ82_RS02045
   MetaNetX MNXR28686

71. isopentadecanoyl-phosphatidylserine decarboxylase, EC 4.1.1.65
   H+ + Phosphatidylserine (13-methyl-tetradecanoyl, iso-C15) → CO2 + Phosphatidylethanolamine (13-methyl-tetradecanoyl, iso-C15)  (cytoplasm)
   Genes: HJ82_RS02040
   MetaNetX MNXR28692

72. isohexadecanoyl-1-acylglycerol-3-phosphate O-acyltransferase, EC 2.3.1.51
   1-isohexadecanoyl-sn-glycerol 3-phosphate (14-methyl-pentadecanoyl, iso-C16) + fa6coa,Iso-C16:0 CoA Isohexadecanoyl-CoA → CoA + H+ + 1,2-diisohexadecanoyl-sn-glycerol 3-phosphate (14-methyl-pentadecanoyl, iso-C16)  (cytoplasm)
   Genes: HJ82_RS21235 or HJ82_RS19265 or HJ82_RS0125820 or HJ82_RS04130 or HJ82_RS04125
   MetaNetX MNXR28676